One subsystem of GCF_001421705 (apachecolab/GEM-Generation-Pipeline), a genome-scale metabolic model of an organism or community that the file does not name: 6 reactions and 5 genes.
The model file names no subsystems; reactions are grouped by the subsystem or pathway that their identifiers have in BiGG, VMH, KEGG or MetaCyc, so a group may be only a fragment of its pathway.

- Acetoacetate + ATP + Coenzyme A → Acetoacetyl-CoA + AMP + Diphosphate in the cytosol. Acetoacetyl-CoA:acetate CoA-transferase (EC 6.2.1.16), encoded by WP_082448666.1.
- ATP + Propionate (n-C3:0) ⇌ Propionyladenylate + Diphosphate in the cytosol. APAT_1, encoded by WP_055834243.1.
- Coenzyme A + Propionyladenylate ⇌ AMP + Propanoyl-CoA in the cytosol. PACPT_1, encoded by WP_055834243.1.
- ATP + Bicarbonate + Propanoyl-CoA → ADP + H+ + (S)-Methylmalonyl-CoA + Phosphate in the cytosol. Propionyl-CoA carboxylase (EC 6.4.1.3), encoded by WP_055839434.1.
- Flavin adenine dinucleotide oxidized + Propanoyl-CoA ⇌ Flavin adenine dinucleotide reduced + Propenoyl-CoA in the cytosol. PPNDH2, encoded by WP_055836873.1 or WP_055839235.1.
- Coenzyme A + (S)-Methylmalonate semialdehyde + Nicotinamide adenine dinucleotide → CO2 + Nicotinamide adenine dinucleotide - reduced + Propanoyl-CoA in the cytosol. (S)-Methylmalonate semialdehyde:NAD+ oxidoreductase (CoA-propanoylating) (EC 1.2.1.27), encoded by WP_055836873.1 or WP_055839235.1.

Subsystem: Propanoate metabolism